Glutathione metabolism in Escherichia coli TW14301
Subsystem of AGORA2 Escherichia coli TW14301, a genome-scale metabolic model of Escherichia coli TW14301, version 2.01. It holds 8 reactions and 14 genes.

reaction | equation | compartment | EC | gene rule | PMID
(5-Glutamyl)-peptide:amino-acid 5-glutamyltransferase | L-3-Cyanoalanine + L-glutamate + proton <=> gamma-Glutamyl-beta-cyanoalanine + Water | cytosol | 2.3.2.2 | ECTW14301_RS05110 | -
(5-Glutamyl)-peptide:amino-acid 5-glutamyltransferase | L-3-Cyanoalanine + L-glutamate + 2 proton => gamma-Glutamyl-3-aminopropiononitrile + Carbon dioxide + Water | cytosol | 2.3.2.2 | ECTW14301_RS05110 | -
Alanyl Aminopeptidase (Cys-Gly) | L-cysteinylglycine + Water => L-cysteine + Glycine | cytosol | 3.4.11.1, 3.4.11.2, 3.4.11.23, 3.4.13.-, 3.4.13.18 | ECTW14301_RS23295 or ECTW14301_RS00720 or ECTW14301_RS10005 or ECTW14301_RS19355 or ECTW14301_RS22840 or (ECTW14301_RS28205 or ECTW14301_RS28200) or ECTW14301_RS09370 or (ECTW14301_RS28205 or ECTW14301_RS00485 or ECTW14301_RS28200) | -
Gamma-Glutamylcysteine Synthetase | ATP + L-cysteine + L-glutamate => ADP + gamma-L-Glutamyl-L-cysteine + proton + hydrogenphosphate | cytosol | 6.3.2.2 | ECTW14301_RS08710 | -
Glutathione Synthetase | ATP + gamma-L-Glutamyl-L-cysteine + Glycine => ADP + Reduced glutathione + proton + hydrogenphosphate | cytosol | 6.3.2.3 | ECTW14301_RS07395 | -
Glutathione Peroxidase | 2 Reduced glutathione + Hydrogen peroxide => Oxidized glutathione + 2 Water | cytosol | 1.11.1.9 | ECTW14301_RS13960 | -
glutathione disulfide reductase | 2 Reduced glutathione + Nicotinamide adenine dinucleotide phosphate <=> Oxidized glutathione + proton + Nicotinamide adenine dinucleotide phosphate - reduced | cytosol | 1.8.1.7 | ECTW14301_RS04720 | -
Gamma-glutamyltransferase | L-cysteinylglycine + L-glutamate => Reduced glutathione + Water | cytosol | 2.3.2.2 | ECTW14301_RS05110 | -